Listeria_monocytogenes_Finland_1988 (opencobra/cobratoolbox): Starch and sucrose metabolism
Organism: Listeria monocytogenes
17 reactions and 17 genes.

- cellobiose + H2O => 2 D-glucose in the cytosol. 1,4-beta-D-Glucan glucohydrolase (EC 3.2.1.21, 3.2.1.74), encoded by 393127.9.peg.287 or 393127.9.peg.385 or 393127.9.peg.317 or 393127.9.peg.19 or 393127.9.peg.1743 or 393127.9.peg.577 or 393127.9.peg.276 or 393127.9.peg.2735 or 393127.9.peg.2752.
- H2O + alpha-Methyl-D-glucoside <=> D-glucose + methanol in the cytosol. beta-glucosidase (methyl-alpha-D-glucoside), encoded by 393127.9.peg.287 or 393127.9.peg.385 or 393127.9.peg.317 or 393127.9.peg.19 or 393127.9.peg.1743 or 393127.9.peg.577 or 393127.9.peg.276 or 393127.9.peg.2735 or 393127.9.peg.2752.
- H2O + beta-Methylglucoside <=> D-glucose + methanol in the cytosol. beta-glucosidase, encoded by 393127.9.peg.287 or 393127.9.peg.385 or 393127.9.peg.317 or 393127.9.peg.19 or 393127.9.peg.1743 or 393127.9.peg.577 or 393127.9.peg.276 or 393127.9.peg.2735 or 393127.9.peg.2752.
- Maltose + phosphate <=> beta D-Glucose 1-phosphate + D-glucose in the cytosol. Maltose phosphorylase, encoded by 393127.9.peg.2796 and (393127.9.peg.2144 or 393127.9.peg.2796).
- phosphate + Trehalose <=> beta D-Glucose 1-phosphate + D-glucose in the cytosol. alpha,alpha-Trehalose:orthophosphate beta-D-glucosyltransferase, encoded by 393127.9.peg.2796 and (393127.9.peg.2144 or 393127.9.peg.2796).
- cellobiose + H2O <=> 2 beta D-glucose in the cytosol. 1,4-beta-D-Glucan glucohydrolase, reversible, encoded by 393127.9.peg.287 or 393127.9.peg.385 or 393127.9.peg.317 or 393127.9.peg.19 or 393127.9.peg.1743 or 393127.9.peg.577 or 393127.9.peg.276 or 393127.9.peg.2735 or 393127.9.peg.2752.
- Dextrin + 5 H2O => 6 D-glucose in the cytosol. Maltodextrin glucosidase (dextrin), encoded by 393127.9.peg.195.
- H2O + Sucrose 6-phosphate => D-Fructose + D-Glucose 6-phosphate in the cytosol. beta-fructofuranosidase (EC 3.2.1.26), no gene assigned.
- H2O + Isomaltose, Brachiose => 2 D-glucose in the cytosol. Isomaltose 6-alpha-D-glucanohydrolase, encoded by 393127.9.peg.195.
- H2O + maltoheptaose => D-glucose + Maltohexaose in the cytosol. Maltodextrin glucosidase (maltoheptaose) (EC 3.2.1.20), encoded by 393127.9.peg.195.
- H2O + Maltohexaose => D-glucose + maltopentaose in the cytosol. Maltodextrin glucosidase (maltohexaose) (EC 3.2.1.20), encoded by 393127.9.peg.195.
- H2O + maltopentaose => D-glucose + Maltotetraose in the cytosol. Maltodextrin glucosidase (maltopentaose) (EC 3.2.1.20, 3.2.1.74), encoded by 393127.9.peg.195.
- H2O + Maltotetraose => D-glucose + maltotriose in the cytosol. Maltodextrin glucosidase (maltotetraose), encoded by 393127.9.peg.195.
- H2O + maltotriose => D-glucose + Maltose in the cytosol. Maltodextrin Glucosidase (Maltotriose) (EC 3.2.1.20), encoded by 393127.9.peg.195.
- H2O + Maltose => 2 D-glucose in the cytosol. Alpha-Glucosidase (EC 3.2.1.20), encoded by 393127.9.peg.195 or 393127.9.peg.194.
- Acetyl-CoA + Maltose <=> Acetyl-maltose + CoA in the cytosol. maltose O-acetyltransferase (EC 2.3.1.79), encoded by 393127.9.peg.445 or 393127.9.peg.669.
- H2O + alpha,alpha-Trehalose 6-phosphate => D-Glucose 6-phosphate + D-glucose in the cytosol. trehalose-6-phosphate hydrolase (EC 3.2.1.122, 3.2.1.93), encoded by 393127.9.peg.871 or 393127.9.peg.1255.

Genes: 393127.9.peg.287, 393127.9.peg.385, 393127.9.peg.317, 393127.9.peg.19, 393127.9.peg.1743, 393127.9.peg.577, 393127.9.peg.276, 393127.9.peg.2735, 393127.9.peg.2752, 393127.9.peg.195, 393127.9.peg.194, 393127.9.peg.445, 393127.9.peg.669, 393127.9.peg.2796, 393127.9.peg.2144, 393127.9.peg.871, 393127.9.peg.1255